One subsystem of EMBL GEMs Prevotella oulorum JCM 14966, a genome-scale metabolic model of Prevotella oulorum JCM 14966: 16 reactions and 15 genes.
The model file names no subsystems; reactions are grouped by the subsystem or pathway that their identifiers have in BiGG, VMH, KEGG or MetaCyc, so a group may be only a fragment of its pathway.

1. Enolase, EC 4.2.1.11
   D-Glycerate 2-phosphate ⇌ H2O + Phosphoenolpyruvate  (cytosol)
   Genes: WP_025069852.1

2. Pyruvate kinase, EC 2.7.1.40
   ADP + H+ + Phosphoenolpyruvate → ATP + Pyruvate  (cytosol)
   Genes: WP_025070996.1

3. Glucose 6 phosphate isomerase, EC 5.3.1.9
   Beta D glucose 6 phosphate ⇌ D-Fructose 6-phosphate  (cytosol)

4. Phosphofructokinase, EC 2.7.1.11
   ATP + D-Fructose 6-phosphate → ADP + D-Fructose 1,6-bisphosphate + H+  (cytosol)
   Genes: WP_025070752.1

5. Fructose-bisphosphate aldolase, EC 4.1.2.13
   D-Fructose 1,6-bisphosphate ⇌ Dihydroxyacetone phosphate + Glyceraldehyde 3-phosphate  (cytosol)
   Genes: WP_025070630.1

6. Triose-phosphate isomerase, EC 5.3.1.1
   Dihydroxyacetone phosphate ⇌ Glyceraldehyde 3-phosphate  (cytosol)
   Genes: WP_025070772.1

7. Glyceraldehyde-3-phosphate dehydrogenase, EC 1.2.1.59
   Glyceraldehyde 3-phosphate + NAD+ + Phosphate ⇌ 3-Phospho-D-glyceroyl phosphate + H+ + NADH  (cytosol)
   Genes: WP_004379913.1

8. Phosphoglycerate kinase, EC 2.7.2.3
   3-Phospho-D-glycerate + ATP ⇌ 3-Phospho-D-glyceroyl phosphate + ADP  (cytosol)
   Genes: WP_025070772.1

9. Fructose-bisphosphatase, EC 3.1.3.11
   D-Fructose 1,6-bisphosphate + H2O → D-Fructose 6-phosphate + Phosphate  (cytosol)
   Genes: WP_025070068.1

10. Phosphofructokinase (ppi-dependent, EC 2.7.1.90
   D-Fructose 6-phosphate + Diphosphate → D-Fructose 1,6-bisphosphate + H+ + Phosphate  (cytosol)
   Genes: WP_025070337.1

11. Glucose-6-phosphate isomerase, EC 5.3.1.9
   D-Glucose 6-phosphate ⇌ D-Fructose 6-phosphate  (cytosol)
   Genes: WP_025071155.1

12. Hexokinase (D-glucose:ATP), EC 2.7.1.2
   ATP + D-Glucose → ADP + D-Glucose 6-phosphate + H+  (cytosol)
   Genes: WP_004379212.1

13. Phosphoglycerate mutase, EC 5.4.2.12
   D-Glycerate 2-phosphate ⇌ 3-Phospho-D-glycerate  (cytosol)
   Genes: WP_004353632.1 or WP_025069779.1

14. Glycogen phosphorylase
   Glycogen + Phosphate → D-Glucose 1-phosphate  (cytosol)
   Genes: WP_025070745.1

15. Glucose-1-phosphate adenylyltransferase, EC 2.7.7.27
   ATP + D-Glucose 1-phosphate + H+ → ADPglucose + Diphosphate  (cytosol)

16. Glycogen synthase (ADPGlc), EC 2.4.1.21
   ADPglucose → ADP + Glycogen + H+  (cytosol)
   Genes: WP_025069933.1 or WP_036902353.1

Subsystem: Glycolysis / Gluconeogenesis